Amino Acid Metabolism in Acetonema longum DSM 6540
Subsystem of EMBL GEMs Acetonema longum DSM 6540, a genome-scale metabolic model of Acetonema longum DSM 6540. It holds 6 reactions and 7 genes.
The model file names no subsystems; reactions are grouped by the subsystem or pathway that their identifiers have in BiGG, VMH, KEGG or MetaCyc, so a group may be only a fragment of its pathway.

reaction | equation | compartment | EC | gene rule | PMID
L-alanine dehydrogenase | L-Alanine + H2O + Nicotinamide adenine dinucleotide -> H+ + Nicotinamide adenine dinucleotide - reduced + Ammonium + Pyruvate | cytosol | 1.4.1.1 | WP_004573353.1 | -
LL-diaminopimelate aminotransferase | LL-2,6-Diaminoheptanedioate + 2-Oxoglutarate -> L-Glutamate + H+ + H2O + 2,3,4,5-Tetrahydrodipicolinate | cytosol | 2.6.1.83 | WP_004092608.1 | -
Ornithine transacetylase | N2-Acetyl-L-ornithine + L-Glutamate <-> N-Acetyl-L-glutamate + Ornithine | cytosol | 2.3.1.35 | WP_004092326.1 or WP_004092825.1 | -
Phenylacetate-CoA ligase (hydroxyphenylacetate) | ATP + Coenzyme A + 4-Hydroxyphenylacetate -> AMP + Diphosphate + 4 Hydroxyphenylacetyl CoA C29H42N7O18P3S | cytosol | 6.2.1.- | WP_050806953.1 | -
Phenylacetate-CoA ligase (indoleacetate) | ATP + Coenzyme A + Indole 3 acetate -> AMP + Diphosphate + S-2-(indol-3-yl)acetyl-CoA | cytosol | - | WP_050806953.1 | -
Pyridoxal-5-phosphate synthase | Glyceraldehyde 3-phosphate + L-Glutamine + Alpha-D-Ribose 5-phosphate -> L-Glutamate + H+ + 3 H2O + Phosphate + Pyridoxal 5'-phosphate | cytosol | - | WP_004094296.1 and WP_004094297.1 | -

Genes: WP_004573353.1, WP_004092608.1, WP_004092326.1, WP_004092825.1, WP_050806953.1, WP_004094296.1, WP_004094297.1